Valine, leucine and isoleucine biosynthesis in Mycobacterium tuberculosis (strain F11)
Subsystem of Path2Models BMID000000140933, a genome-scale metabolic model of Mycobacterium tuberculosis (strain F11). It holds 24 reactions and 25 genes.
The model assigns no subsystems; reactions are grouped by the KEGG pathway of their KEGG reaction, so a group may be only a fragment of its pathway. Arrows are two-way because the pipeline did not curate directions.

1. R03898, EC 4.2.1.35
   H2O + citraconate(2-) <=> D-erythro-3-methylmalate(2-)  (intracellular)
   Genes: TBFG_13002 or TBFG_13003

2. (2R,3S)-3-methylmalate:NAD+ oxidoreductase, EC 1.1.1.85, 1.1.1.n5
   NADH(2-) + CO(2) + 2-oxobutanoate <=> D-erythro-3-methylmalate(2-) + NAD(+)  (intracellular)
   Genes: TBFG_13010

3. 3-Isopropylmalate:NAD+ oxidoreductase, EC 1.1.1.85
   H(+) + NADH(2-) + (2S)-2-isopropyl-3-oxosuccinate(2-) <=> NAD(+) + (2R,3S)-3-isopropylmalate(2-)  (intracellular)
   Genes: TBFG_13010 or MetaCyc_GH7I_3041_MONOMER

4. 3-Isopropylmalate hydro-lyase, EC 4.2.1.33
   (2R,3S)-3-isopropylmalate(2-) <=> 2-isopropylmaleate(2-) + H2O  (intracellular)
   Genes: TBFG_13002 or TBFG_13003 or MetaCyc_GH7I_3031_MONOMER or MetaCyc_GH7I_3032_MONOMER

5. 2-Isopropylmalate hydro-lyase, EC 4.2.1.33
   (2S)-2-isopropylmalate(2-) <=> 2-isopropylmaleate(2-) + H2O  (intracellular)
   Genes: TBFG_13002 or TBFG_13003 or MetaCyc_GH7I_3031_MONOMER or MetaCyc_GH7I_3032_MONOMER

6. L-leucine:NAD+ oxidoreductase (deaminating), EC 1.4.1.9
   H(+) + NADH(2-) + NH4(+) + 4-methyl-2-oxopentanoate <=> L-leucine zwitterion + H2O + NAD(+)  (intracellular)
   Genes: TBFG_12238

7. L-Leucine:2-oxoglutarate aminotransferase, EC 2.6.1.42, 2.6.1.6, 2.6.1.67
   4-methyl-2-oxopentanoate + L-glutamate <=> L-leucine zwitterion + 2-oxoglutarate  (intracellular)
   Genes: TBFG_12238 or MetaCyc_GH7I_2257_MONOMER

8. L-Valine:2-oxoglutarate aminotransferase, EC 2.6.1.42, 2.6.1.6
   3-methyl-2-oxobutanoate + L-glutamate <=> L-valine zwitterion + 2-oxoglutarate  (intracellular)
   Genes: TBFG_12238 or TBFG_10342 or MetaCyc_GH7I_2257_MONOMER

9. L-Isoleucine:2-oxoglutarate aminotransferase, EC 2.6.1.42, 2.6.1.67
   2-oxoglutarate + L-isoleucine zwitterion <=> (S)-3-methyl-2-oxovalerate + L-glutamate  (intracellular)
   Genes: TBFG_12238 or MetaCyc_GH7I_2257_MONOMER

10. (R)-2,3-Dihydroxy-3-methylpentanoate hydro-lyase, EC 4.2.1.9
   H2O + (S)-3-methyl-2-oxovalerate <=> (2R,3R)-2,3-dihydroxy-3-methylpentanoate  (intracellular)
   Genes: TBFG_10190 or MetaCyc_GH7I_193_MONOMER

11. (R)-2,3-Dihydroxy-3-methylpentanoate:NADP+ oxidoreductase (isomerizing), EC 1.1.1.86
   H(+) + (R)-3-hydroxy-3-methyl-2-oxopentanoate + NADPH <=> (2R,3R)-2,3-dihydroxy-3-methylpentanoate + NADP(+)  (intracellular)
   Genes: TBFG_13016

12. (R)-2,3-Dihydroxy-3-methylbutanoate:NADP+ oxidoreductase (isomerizing), EC 1.1.1.86
   H(+) + 3-hydroxy-3-methyl-2-oxobutanoate + NADPH <=> NADP(+) + 2,3-dihydroxy-3-methylbutanoate  (intracellular)
   Genes: TBFG_13016

13. 2,3-Dihydroxy-3-methylbutanoate hydro-lyase, EC 4.2.1.9
   2,3-dihydroxy-3-methylbutanoate <=> H2O + 3-methyl-2-oxobutanoate  (intracellular)
   Genes: TBFG_10190 or MetaCyc_GH7I_193_MONOMER

14. acetyl-CoA:3-methyl-2-oxobutanoate C-acetyltransferase (thioester-hydrolysing, carboxymethyl-forming), EC 2.3.3.13, 4.1.3.12
   H2O + acetyl-CoA(4-) + 3-methyl-2-oxobutanoate <=> H(+) + CoA + (2S)-2-isopropylmalate(2-)  (intracellular)
   Genes: TBFG_13742 or MetaCyc_GH7I_3776_MONOMER

15. L-Valine:pyruvate aminotransferase, EC 2.6.1.66
   3-methyl-2-oxobutanoate + L-alanine zwitterion <=> L-valine zwitterion + pyruvate  (intracellular)
   Genes: TBFG_10342 or TBFG_12238

16. pyruvate:2-oxobutanoate acetaldehydetransferase (decarboxylating), EC 2.2.1.6, 4.1.3.18
   H(+) + 2-oxobutanoate + pyruvate <=> (S)-2-hydroxy-2-ethyl-3-oxobutanoate + CO(2)  (intracellular)
   Genes: TBFG_11850 or TBFG_13017 or TBFG_13018 or TBFG_13507 or TBFG_13543 or MetaCyc_GH7I_3539_MONOMER or MetaCyc_GH7I_3048_MONOMER or MetaCyc_GH7I_3049_MONOMER

17. (S)-2-Aceto-2-hydroxybutanoate:NADP+ oxidoreductase (isomerizing), EC 1.1.1.86, 5.4.99.3
   (S)-2-hydroxy-2-ethyl-3-oxobutanoate <=> (R)-3-hydroxy-3-methyl-2-oxopentanoate  (intracellular)
   Genes: TBFG_13016

18. pyruvate:pyruvate acetaldehydetransferase (decarboxylating), EC 2.2.1.6, 4.1.3.18
   H(+) + 2 pyruvate <=> CO(2) + 2-acetyllactate  (intracellular)
   Genes: TBFG_11850 or TBFG_13017 or TBFG_13018 or TBFG_13507 or TBFG_13543 or MetaCyc_GH7I_3539_MONOMER or MetaCyc_GH7I_3048_MONOMER or MetaCyc_GH7I_3049_MONOMER

19. 2-Acetolactate methylmutase, EC 1.1.1.86, 5.4.99.3
   3-hydroxy-3-methyl-2-oxobutanoate <=> 2-acetyllactate  (intracellular)
   Genes: TBFG_13016

20. R01652, EC 1.1.1.85
   H(+) + (2S)-2-isopropyl-3-oxosuccinate(2-) <=> CO(2) + 4-methyl-2-oxopentanoate  (intracellular)
   Genes: TBFG_13010

21. L-Valine:NAD+ oxidoreductase(deaminating), EC 1.4.1.23, 1.4.1.9
   H(+) + NADH(2-) + NH4(+) + 3-methyl-2-oxobutanoate <=> L-valine zwitterion + H2O + NAD(+)  (intracellular)
   Genes: TBFG_10342 or TBFG_12238

22. L-Isoleucine:NAD+ oxidoreductase(deaminating), EC 1.4.1.9
   H2O + L-isoleucine zwitterion + NAD(+) <=> H(+) + NADH(2-) + NH4(+) + (S)-3-methyl-2-oxovalerate  (intracellular)
   Genes: TBFG_12238

23. L-threonine ammonia-lyase (2-oxobutanoate-forming), EC 4.3.1.19
   NH4(+) + 2-oxobutanoate <=> L-threonine zwitterion  (intracellular)
   Genes: TBFG_11591 or MetaCyc_GH7I_72_MONOMER or MetaCyc_GH7I_1613_MONOMER

24. (R)-2-Methylmalate hydro-lyase, EC 4.2.1.35
   H2O + citraconate(2-) <=> D-citramalate(2-)  (intracellular)
   Genes: TBFG_13002 or TBFG_13003